Organism: Hafnia alvei ATCC 51873
Category: Metabolite Pathway / Metabolic
Propagated by homology from SMP0653487

## Summary
The metabolism of 1-Acyl-sn-glycero-3-phosphoethanolamine compounds represents a tightly coordinated sequence of biosynthetic and degradative processes that connect lipid metabolism with central carbon pathways such as glycolysis. The pathway typically begins with the formation of glycerol 3-phosphate, generated through the NADPH-dependent reduction of dihydroxyacetone phosphate (DHAP) by glycerol-3-phosphate dehydrogenase, linking the lipid pathway to glycolytic intermediates. This glycerol 3-phosphate then serves as a foundational scaffold for phospholipid biosynthesis. In the first acylation step, glycerol-3-phosphate acyltransferase transfers an acyl group from a corresponding acyl-CoA (such as lauroyl-, myristoyl-, or palmitoyl-CoA) to the sn-1 position, producing a lysophosphatidic acid (LysoPA) species. A second acyl chain, typically unsaturated, is added at the sn-2 position by 1-acylglycerol-3-phosphate O-acyltransferase, forming a fully acylated phosphatidic acid (PA). This PA is then activated by CDP-diglyceride synthetase using cytidine triphosphate (CTP) to yield CDP-diacylglycerol (CDP-DG), a key intermediate in the biosynthesis of phospholipids. Through the action of phosphatidylserine synthase, L-serine is incorporated to form phosphatidylserine (PS), which is subsequently decarboxylated by phosphatidylserine decarboxylase to produce phosphatidylethanolamine (PE). This PE can then undergo N-acylation of its ethanolamine headgroup, catalyzed by phospholipase A1, which transfers an additional acyl group (often saturated) from an acyl-CoA to form 1-Acyl-sn-glycero-3-phosphoethanolamine (N-acyl-PE). At this point, the N-acyl-PE molecule may function as a membrane-associated signaling or structural lipid. However, it can also be routed back into central metabolism. Glycerophosphoryl diester phosphodiesterase hydrolyzes the compound to yield 1-acyl-sn-glycerol 3-phosphate, ethanolamine, and a proton. The liberated ethanolamine is further catabolized by ethanolamine ammonia-lyase, which converts it into acetaldehyde and ammonia. Acetaldehyde is then oxidized by acetaldehyde dehydrogenase in the presence of NAD⁺ and Coenzyme A to form acetyl-CoA, a core metabolic intermediate that feeds directly into the TCA cycle or glycolysis via the acetyl-CoA.

Pathway: 1-Acyl-sn-glycero-3-phosphoethanolamine (N-C16:0) metabolism (SMP0698482)